Path2Models BMID000000141481: Galactose metabolism
Organism: Gardnerella vaginalis (strain ATCC 14019 / 317)
12 reactions and 17 genes.
The model assigns no subsystems; reactions are grouped by the KEGG pathway of their KEGG reaction, so a group may be only a fragment of its pathway. Arrows are two-way because the pipeline did not curate directions.

1. alpha-D-Glucose 1-phosphate 1,6-phosphomutase (MNXR34277_i), EC 5.4.2.10, 5.4.2.2, 5.4.2.5, 5.4.2.6, 5.4.2.8
   alpha-D-glucose 6-phosphate(2-) ⇌ alpha-D-glucose 1-phosphate(2-)  (intracellular)
   Genes: HMPREF0421_20388 or MetaCyc_GI3V_402_MONOMER

2. UTP:alpha-D-glucose-1-phosphate uridylyltransferase (MNXR37123_i), EC 2.7.7.9
   H(+) + diphosphate(3-) + UDP-D-glucose(2-) ⇌ H(+) + UTP (3-) + alpha-D-glucose 1-phosphate(2-)  (intracellular)
   Genes: HMPREF0421_20826 or MetaCyc_GI3V_858_MONOMER

3. UDP-glucose:alpha-D-galactose-1-phosphate uridylyltransferase (MNXR56013_i), EC 2.7.7.12
   alpha-D-galactose 1-phosphate(2-) + UDP-D-glucose(2-) ⇌ alpha-D-glucose 1-phosphate(2-) + UDP-alpha-D-galactose  (intracellular)
   Genes: HMPREF0421_21183 or MetaCyc_GI3V_1136_MONOMER or MetaCyc_GI3V_1223_MONOMER

4. UDP-glucose 4-epimerase (MNXR55998_i), EC 5.1.3.2
   UDP-D-glucose(2-) ⇌ UDP-alpha-D-galactose  (intracellular)
   Genes: HMPREF0421_21174 or MetaCyc_GI3V_1214_MONOMER

5. UTP:alpha-D-galactose-1-phosphate uridylyltransferase (MNXR55540_i), EC 2.7.7.10
   H(+) + diphosphate(3-) + UDP-alpha-D-galactose ⇌ H(+) + UTP (3-) + alpha-D-galactose 1-phosphate(2-)  (intracellular)
   Genes: HMPREF0421_21183

6. ATP:D-galactose 1-phosphotransferase (MNXR32659_i), EC 2.7.1.6
   H(+) + alpha-D-galactose 1-phosphate(2-) + ADP ⇌ ATP + D-galactopyranose  (intracellular)
   Genes: HMPREF0421_21182

7. Lactose galactohydrolase (MNXR35625_i), EC 3.2.1.108, 3.2.1.23
   H2O + lactose ⇌ D-galactopyranose + alpha-D-glucose  (intracellular)
   Genes: HMPREF0421_21246 or HMPREF0421_21247

8. ATP:alpha-D-glucose 6-phosphotransferase (MNXR14890_i), EC 2.7.1.1, 2.7.1.2
   H(+) + alpha-D-glucose 6-phosphate(2-) + ADP ⇌ ATP + alpha-D-glucose  (intracellular)
   Genes: HMPREF0421_20174 or HMPREF0421_20797

9. alpha-D-Glucose 6-phosphate phosphohydrolase (MNXR14892_i), EC 3.1.3.9
   H2O + alpha-D-glucose 6-phosphate(2-) ⇌ phosphate + alpha-D-glucose  (intracellular)
   Genes: HMPREF0421_20174 or HMPREF0421_20797

10. UDP-D-galactopyranose furanomutase (MNXR55999_i), EC 5.4.99.9
   UDP-alpha-D-galactose ⇌ UDP-alpha-D-galactofuranose  (intracellular)
   Genes: MetaCyc_GI3V_428_MONOMER

11. sucrose glucohydrolase (MNXR55928_i), EC 3.2.1.10, 3.2.1.20, 3.2.1.26, 3.2.1.48
   sucrose + H2O ⇌ beta-D-fructofuranose + D-glucopyranose  (intracellular)
   Genes: HMPREF0421_20204

12. N-acetyl-D-galactosamine 6-phosphate amidohydrolase (MNXR59797_i), EC 3.5.1.25
   H2O + N-acetyl-D-galactosamine 6-phosphate ⇌ acetate + D-galactosamine 6-phosphate  (intracellular)
   Genes: MetaCyc_GI3V_188_MONOMER